Reactions with no subsystem in Shigella dysenteriae M131649 (part 1 of 6)
Subsystem of Shigella dysenteriae M131649 SEED model (ModelSEED/ProjectNotebooks), a genome-scale metabolic model of Shigella dysenteriae M131649. It holds 904 reactions and 632 genes.

1. EX_cpd00073_b
   Urea ⇌  (extracellular)

2. EX_cpd00305_b
   Thiamin ⇌  (extracellular)

3. EX_cpd03279_b
   Deoxyinosine ⇌  (extracellular)

4. EX_cpd00588_b
   Sorbitol ⇌  (extracellular)

5. EX_cpd00226_b
   HYXN ⇌  (extracellular)

6. EX_cpd00066_b
   L-Phenylalanine ⇌  (extracellular)

7. EX_cpd00179_b
   Maltose ⇌  (extracellular)

8. EX_cpd00001_b
   H2O ⇌  (extracellular)

9. EX_cpd11586_b
   ala-L-glu-L ⇌  (extracellular)

10. EX_cpd00412_b
   Deoxyuridine ⇌  (extracellular)

11. EX_cpd15603_b
   Gly-Cys ⇌  (extracellular)

12. EX_cpd00079_b
   D-glucose-6-phosphate ⇌  (extracellular)

13. EX_cpd03847_b
   Myristic acid ⇌  (extracellular)

14. EX_cpd11588_b
   gly-pro-L ⇌  (extracellular)

15. EX_cpd00550_b
   D-Serine ⇌  (extracellular)

16. EX_cpd00644_b
   PAN ⇌  (extracellular)

17. EX_cpd11575_b
   MOPS ⇌  (extracellular)

18. EX_cpd00367_b
   Cytidine ⇌  (extracellular)

19. EX_cpd01242_b
   Thyminose ⇌  (extracellular)

20. EX_cpd00023_b
   L-Glutamate ⇌  (extracellular)

21. EX_cpd15605_b
   Gly-Phe ⇌  (extracellular)

22. EX_cpd00105_b
   D-Ribose ⇌  (extracellular)

23. EX_cpd00092_b
   Uracil ⇌  (extracellular)

24. EX_cpd11579_b
   ethanesulfonate ⇌  (extracellular)

25. EX_cpd00076_b
   Sucrose ⇌  (extracellular)

26. EX_cpd00041_b
   L-Aspartate ⇌  (extracellular)

27. EX_cpd00108_b
   Galactose ⇌  (extracellular)

28. EX_cpd00064_b
   Ornithine ⇌  (extracellular)

29. EX_cpd03198_b
   Melibiose ⇌  (extracellular)

30. EX_cpd15606_b
   Gly-Tyr ⇌  (extracellular)

31. EX_cpd00009_b
   Phosphate ⇌  (extracellular)

32. EX_cpd00100_b
   Glycerol ⇌  (extracellular)

33. EX_cpd01171_b
   Dulcose ⇌  (extracellular)

34. EX_cpd00637_b
   D-Methionine ⇌  (extracellular)

35. EX_cpd00035_b
   L-Alanine ⇌  (extracellular)

36. EX_cpd10515_b
   Fe2+ ⇌  (extracellular)

37. EX_cpd00030_b
   Mn2+ ⇌  (extracellular)

38. EX_cpd00311_b
   Guanosine ⇌  (extracellular)

39. EX_cpd00138_b
   D-Mannose ⇌  (extracellular)

40. EX_cpd00119_b
   L-Histidine ⇌  (extracellular)

41. EX_cpd00054_b
   L-Serine ⇌  (extracellular)

42. EX_cpd00137_b
   Citrate ⇌  (extracellular)

43. EX_cpd00067_b
   H+ ⇌  (extracellular)

44. EX_cpd04098_b
   Arsenite ⇌  (extracellular)

45. EX_cpd00281_b
   GABA ⇌  (extracellular)

46. EX_cpd00609_b
   D-Glucarate ⇌  (extracellular)

47. EX_cpd00154_b
   Xylose ⇌  (extracellular)

48. EX_cpd00129_b
   L-Proline ⇌  (extracellular)

49. EX_cpd00033_b
   Glycine ⇌  (extracellular)

50. EX_cpd00058_b
   Cu2+ ⇌  (extracellular)

51. EX_cpd15471_b
   gamma-butyrobetaine_C7H15NO2 ⇌  (extracellular)

52. EX_cpd08023_b
   methanesulfonate ⇌  (extracellular)

53. EX_cpd01012_b
   Cd2+ ⇌  (extracellular)

54. EX_cpd00051_b
   L-Arginine ⇌  (extracellular)

55. EX_cpd11574_b
   Molybdate ⇌  (extracellular)

56. EX_cpd00531_b
   Hg2+ ⇌  (extracellular)

57. EX_cpd00635_b
   Cbl ⇌  (extracellular)

58. EX_cpd03048_b
   Isethionate ⇌  (extracellular)

59. EX_cpd11416_b
   Biomass ⇌  (extracellular)

60. EX_cpd11584_b
   Ala-His ⇌  (extracellular)

61. EX_cpd00264_b
   Spermidine ⇌  (extracellular)

62. EX_cpd00652_b
   D-Mucic acid ⇌  (extracellular)

63. EX_cpd00099_b
   Cl- ⇌  (extracellular)

64. EX_cpd00182_b
   Adenosine ⇌  (extracellular)

65. EX_cpd11592_b
   gly-glu-L ⇌  (extracellular)

66. EX_cpd01329_b
   Maltohexaose ⇌  (extracellular)

67. EX_cpd00277_b
   Deoxyguanosine ⇌  (extracellular)

68. EX_cpd00047_b
   Formate ⇌  (extracellular)

69. EX_cpd11581_b
   gly-asn-L ⇌  (extracellular)

70. EX_cpd10516_b
   fe3 ⇌  (extracellular)

71. EX_cpd00209_b
   Nitrate ⇌  (extracellular)

72. EX_cpd00053_b
   L-Glutamine ⇌  (extracellular)

73. EX_cpd00395_b
   L-Cysteate ⇌  (extracellular)

74. EX_cpd00396_b
   L-Rhamnose ⇌  (extracellular)

75. EX_cpd00441_b
   (CH3)3N ⇌  (extracellular)

76. EX_cpd03343_b
   Phenylpropanoate ⇌  (extracellular)

77. EX_cpd01914_b
   L-Methionine S-oxide ⇌  (extracellular)

78. EX_cpd00249_b
   Uridine ⇌  (extracellular)

79. EX_cpd11590_b
   met-L-ala-L ⇌  (extracellular)

80. EX_cpd00971_b
   Na+ ⇌  (extracellular)

81. EX_cpd00268_b
   H2S2O3 ⇌  (extracellular)

82. EX_cpd00322_b
   L-Isoleucine ⇌  (extracellular)

83. EX_cpd00069_b
   L-Tyrosine ⇌  (extracellular)

84. EX_cpd00184_b
   Thymidine ⇌  (extracellular)

85. EX_cpd00266_b
   Carnitine ⇌  (extracellular)

86. EX_cpd00098_b
   Choline ⇌  (extracellular)

87. EX_cpd00654_b
   Deoxycytidine ⇌  (extracellular)

88. EX_cpd00423_b
   Vitamin B12r ⇌  (extracellular)

89. EX_cpd00063_b
   Ca2+ ⇌  (extracellular)

90. EX_cpd00027_b
   D-Glucose ⇌  (extracellular)

91. EX_cpd00235_b
   D-mannose-6-phosphate ⇌  (extracellular)

92. EX_cpd11589_b
   gly-asp-L ⇌  (extracellular)

93. EX_cpd00811_b
   (CH3)3NO ⇌  (extracellular)

94. EX_cpd00164_b
   Glucuronate ⇌  (extracellular)

95. EX_cpd00106_b
   Fumarate ⇌  (extracellular)

96. EX_cpd01912_b
   L-Fucose 1-phosphate ⇌  (extracellular)

97. EX_cpd00159_b
   L-Lactate ⇌  (extracellular)

98. EX_cpd00060_b
   L-Methionine ⇌  (extracellular)

99. EX_cpd00048_b
   Sulfate ⇌  (extracellular)

100. EX_cpd00036_b
   Succinate ⇌  (extracellular)

101. EX_cpd00117_b
   D-Alanine ⇌  (extracellular)

102. EX_cpd00082_b
   D-Fructose ⇌  (extracellular)

103. EX_cpd01262_b
   Amylotriose ⇌  (extracellular)

104. EX_cpd03724_b
   Ferrichrome ⇌  (extracellular)

105. EX_cpd03424_b
   Vitamin B12 ⇌  (extracellular)

106. EX_cpd00156_b
   L-Valine ⇌  (extracellular)

107. EX_cpd00176_b
   2-keto-3-deoxygluconate ⇌  (extracellular)

108. EX_cpd00161_b
   L-Threonine ⇌  (extracellular)

109. EX_cpd00075_b
   Nitrite ⇌  (extracellular)

110. EX_cpd00065_b
   L-Tryptophan ⇌  (extracellular)

111. EX_cpd00024_b
   2-Oxoglutarate ⇌  (extracellular)

112. EX_cpd00013_b
   NH3 ⇌  (extracellular)

113. EX_cpd00039_b
   L-Lysine ⇌  (extracellular)

114. EX_cpd11591_b
   Gly-Met ⇌  (extracellular)

115. EX_cpd00254_b
   Mg ⇌  (extracellular)

116. EX_cpd11582_b
   ala-L-Thr-L ⇌  (extracellular)

117. EX_cpd01080_b
   ocdca ⇌  (extracellular)

118. EX_cpd00210_b
   Taurine ⇌  (extracellular)

119. EX_cpd00034_b
   Zn2+ ⇌  (extracellular)

120. EX_cpd15604_b
   Gly-Leu ⇌  (extracellular)

121. EX_cpd00149_b
   Co2+ ⇌  (extracellular)

122. EX_cpd11580_b
   Gly-Gln ⇌  (extracellular)

123. EX_cpd00438_b
   Deoxyadenosine ⇌  (extracellular)

124. EX_cpd00107_b
   L-Leucine ⇌  (extracellular)

125. EX_cpd11583_b
   Ala-Leu ⇌  (extracellular)

126. EX_cpd11596_b
   butanesulfonate ⇌  (extracellular)

127. EX_cpd00355_b
   Nicotinamide ribonucleotide ⇌  (extracellular)

128. EX_cpd00007_b
   O2 ⇌  (extracellular)

129. EX_cpd00214_b
   Palmitate ⇌  (extracellular)

130. EX_cpd01155_b
   Cadaverine ⇌  (extracellular)

131. EX_cpd00011_b
   CO2 ⇌  (extracellular)

132. EX_cpd09878_b
   Sulfoacetate ⇌  (extracellular)

133. EX_cpd11585_b
   L-alanylglycine ⇌  (extracellular)

134. EX_cpd00205_b
   K+ ⇌  (extracellular)

135. EX_cpd01048_b
   Arsenate ⇌  (extracellular)

136. EX_cpd11576_b
   L-methionine R-oxide ⇌  (extracellular)

137. EX_cpd00280_b
   D-Galacturonate ⇌  (extracellular)

138. EX_cpd00080_b
   Glycerol-3-phosphate ⇌  (extracellular)

139. EX_cpd00208_b
   LACT ⇌  (extracellular)

140. EX_cpd00540_b
   BET ⇌  (extracellular)

141. EX_cpd03725_b
   Fe(III)dicitrate ⇌  (extracellular)

142. EX_cpd00222_b
   GLCN ⇌  (extracellular)

143. EX_cpd11593_b
   ala-L-asp-L ⇌  (extracellular)

144. EX_cpd00794_b
   TRHL ⇌  (extracellular)

145. EX_cpd00130_b
   L-Malate ⇌  (extracellular)

146. EX_cpd00224_b
   L-Arabinose ⇌  (extracellular)

147. EX_cpd00122_b
   N-Acetyl-D-glucosamine ⇌  (extracellular)

148. EX_cpd00118_b
   Putrescine ⇌  (extracellular)

149. EX_cpd00246_b
   Inosine ⇌  (extracellular)

150. EX_cpd04097_b
   Pb ⇌  (extracellular)

151. EX_cpd01017_b
   Cys-Gly ⇌  (extracellular)

152. EX_cpd11587_b
   Ala-Gln ⇌  (extracellular)

153. EX_cpd11578_b
   hexanesulfonate ⇌  (extracellular)

154. L-asparate transport via proton symport (3 H)
   L-Aspartate [extracellular] + 3 H+ [extracellular] ⇌ L-Aspartate [cytosol] + 3 H+ [cytosol]
   Genes: peg.1278 and peg.2199

155. aminopeptidase, EC 3.4.11.2
   H2O + gly-asp-L ⇌ Glycine + L-Aspartate  (cytosol)
   Genes: peg.1157 or peg.2603 or peg.3008 or peg.311 or peg.3716 or peg.5153 or peg.941

156. Gly-Phe aminopeptidase, EC 3.4.11.2
   H2O + Gly-Phe ⇌ Glycine + L-Phenylalanine  (cytosol)
   Genes: peg.1157 or peg.2603 or peg.3008 or peg.311 or peg.3716 or peg.5153 or peg.941

157. Protein synthesis (B. subtilis)
   0.4928 L-Glutamate + 0.7723 Glycine + 0.5051 L-Alanine + 0.6114 L-Lysine + 0.2801 L-Aspartate + 0.3653 L-Arginine + 0.4928 L-Glutamine + 0.4091 L-Serine + 0.2145 L-Methionine + 0.1028 L-Tryptophan + 0.3329 L-Phenylalanine + 0.2097 L-Tyrosine + 0.1073 L-Cysteine + 0.6555 L-Leucine + 0.1546 L-Histidine + 0.3041 L-Proline + 0.2801 L-Asparagine + 0.5807 L-Valine + 0.3526 L-Threonine + 0.5107 L-Isoleucine ⇌ Protein  (cytosol)
   Genes: (peg.1114 and peg.1115 and peg.12 and peg.125 and peg.1643 and peg.1656 and peg.1664 and peg.1727 and peg.2386 and peg.2462 and peg.2468 and peg.2469 and peg.2587 and peg.2601 and peg.3006 and peg.312 and peg.3304 and peg.3306 and peg.3307 and peg.3355 and peg.350 and peg.3585 and peg.3586 and peg.3587 and peg.3588 and peg.3591 and peg.3592 and peg.3593 and peg.3594 and peg.3840 and peg.3841 and peg.3869 and peg.3870 and peg.3871 and peg.3884 and peg.3901 and peg.3903 and peg.3904 and peg.3905 and peg.4278 and peg.4600 and peg.4694 and peg.4727 and peg.4782 and peg.4875 and peg.5111 and peg.5117 and peg.5143 and peg.5214 and peg.5215 and peg.5216 and peg.5218 and peg.5219 and peg.5220 and peg.5597 and peg.5706 and peg.5708 and peg.5709 and peg.5710 and peg.5729 and peg.5736 and peg.5752 and peg.5805 and peg.5859 and peg.5971 and peg.6000 and peg.6111 and peg.6248 and peg.6249 and peg.791 and peg.793) or (peg.1114 and peg.1115 and peg.12 and peg.125 and peg.1643 and peg.1656 and peg.1664 and peg.1727 and peg.2386 and peg.2462 and peg.2468 and peg.2469 and peg.2587 and peg.2601 and peg.3006 and peg.312 and peg.3304 and peg.3306 and peg.3307 and peg.3355 and peg.350 and peg.3585 and peg.3586 and peg.3587 and peg.3591 and peg.3592 and peg.3593 and peg.3594 and peg.3840 and peg.3841 and peg.3869 and peg.3870 and peg.3871 and peg.3884 and peg.3901 and peg.3903 and peg.3904 and peg.3905 and peg.4278 and peg.4600 and peg.4694 and peg.4727 and peg.4782 and peg.4875 and peg.5111 and peg.5117 and peg.5143 and peg.5214 and peg.5215 and peg.5216 and peg.5218 and peg.5219 and peg.5220 and peg.5597 and peg.5706 and peg.5707 and peg.5708 and peg.5709 and peg.5710 and peg.5729 and peg.5736 and peg.5752 and peg.5805 and peg.5859 and peg.5971 and peg.6000 and peg.6111 and peg.6248 and peg.6249 and peg.791 and peg.793) or (peg.1114 and peg.1115 and peg.12 and peg.125 and peg.1643 and peg.1656 and peg.1664 and peg.1727 and peg.2386 and peg.2462 and peg.2468 and peg.2469 and peg.2587 and peg.2601 and peg.3006 and peg.312 and peg.3304 and peg.3306 and peg.3307 and peg.350 and peg.3585 and peg.3586 and peg.3587 and peg.3588 and peg.3591 and peg.3592 and peg.3593 and peg.3594 and peg.3840 and peg.3841 and peg.3869 and peg.3870 and peg.3871 and peg.3884 and peg.3901 and peg.3903 and peg.3904 and peg.3905 and peg.4278 and peg.4600 and peg.4694 and peg.4727 and peg.4782 and peg.4875 and peg.5095 and peg.5111 and peg.5117 and peg.5143 and peg.5214 and peg.5215 and peg.5216 and peg.5218 and peg.5219 and peg.5220 and peg.5597 and peg.5706 and peg.5708 and peg.5709 and peg.5710 and peg.5729 and peg.5736 and peg.5752 and peg.5805 and peg.5859 and peg.5971 and peg.6000 and peg.6111 and peg.6248 and peg.6249 and peg.791 and peg.793) or (peg.1114 and peg.1115 and peg.12 and peg.125 and peg.1643 and peg.1656 and peg.1664 and peg.1727 and peg.2386 and peg.2462 and peg.2468 and peg.2469 and peg.2587 and peg.2601 and peg.3006 and peg.312 and peg.3304 and peg.3306 and peg.3307 and peg.350 and peg.3585 and peg.3586 and peg.3587 and peg.3591 and peg.3592 and peg.3593 and peg.3594 and peg.3840 and peg.3841 and peg.3869 and peg.3870 and peg.3871 and peg.3884 and peg.3901 and peg.3903 and peg.3904 and peg.3905 and peg.4278 and peg.4600 and peg.4694 and peg.4727 and peg.4782 and peg.4875 and peg.5095 and peg.5111 and peg.5117 and peg.5143 and peg.5214 and peg.5215 and peg.5216 and peg.5218 and peg.5219 and peg.5220 and peg.5597 and peg.5706 and peg.5707 and peg.5708 and peg.5709 and peg.5710 and peg.5729 and peg.5736 and peg.5752 and peg.5805 and peg.5859 and peg.5971 and peg.6000 and peg.6111 and peg.6248 and peg.6249 and peg.791 and peg.793) or (peg.1114 and peg.1115 and peg.12 and peg.125 and peg.1643 and peg.1656 and peg.1664 and peg.1727 and peg.2386 and peg.2462 and peg.2469 and peg.2587 and peg.2601 and peg.3006 and peg.312 and peg.3304 and peg.3306 and peg.3307 and peg.3355 and peg.350 and peg.3585 and peg.3586 and peg.3587 and peg.3588 and peg.3591 and peg.3592 and peg.3593 and peg.3594 and peg.3840 and peg.3841 and peg.3869 and peg.3870 and peg.3871 and peg.3884 and peg.3901 and peg.3903 and peg.3904 and peg.3905 and peg.4278 and peg.4600 and peg.4694 and peg.4727 and peg.4782 and peg.4875 and peg.5109 and peg.5111 and peg.5117 and peg.5143 and peg.5213 and peg.5214 and peg.5215 and peg.5216 and peg.5218 and peg.5219 and peg.5220 and peg.5597 and peg.5706 and peg.5708 and peg.5709 and peg.5710 and peg.5729 and peg.5736 and peg.5752 and peg.5805 and peg.5859 and peg.5971 and peg.6000 and peg.6111 and peg.6248 and peg.6249 and peg.791 and peg.793) or (peg.1114 and peg.1115 and peg.12 and peg.125 and peg.1643 and peg.1656 and peg.1664 and peg.1727 and peg.2386 and peg.2462 and peg.2469 and peg.2587 and peg.2601 and peg.3006 and peg.312 and peg.3304 and peg.3306 and peg.3307 and peg.3355 and peg.350 and peg.3585 and peg.3586 and peg.3587 and peg.3591 and peg.3592 and peg.3593 and peg.3594 and peg.3840 and peg.3841 and peg.3869 and peg.3870 and peg.3871 and peg.3884 and peg.3901 and peg.3903 and peg.3904 and peg.3905 and peg.4278 and peg.4600 and peg.4694 and peg.4727 and peg.4782 and peg.4875 and peg.5109 and peg.5111 and peg.5117 and peg.5143 and peg.5213 and peg.5214 and peg.5215 and peg.5216 and peg.5218 and peg.5219 and peg.5220 and peg.5597 and peg.5706 and peg.5707 and peg.5708 and peg.5709 and peg.5710 and peg.5729 and peg.5736 and peg.5752 and peg.5805 and peg.5859 and peg.5971 and peg.6000 and peg.6111 and peg.6248 and peg.6249 and peg.791 and peg.793) or (peg.1114 and peg.1115 and peg.12 and peg.125 and peg.1643 and peg.1656 and peg.1664 and peg.1727 and peg.2386 and peg.2462 and peg.2469 and peg.2587 and peg.2601 and peg.3006 and peg.312 and peg.3304 and peg.3306 and peg.3307 and peg.350 and peg.3585 and peg.3586 and peg.3587 and peg.3588 and peg.3591 and peg.3592 and peg.3593 and peg.3594 and peg.3840 and peg.3841 and peg.3869 and peg.3870 and peg.3871 and peg.3884 and peg.3901 and peg.3903 and peg.3904 and peg.3905 and peg.4278 and peg.4600 and peg.4694 and peg.4727 and peg.4782 and peg.4875 and peg.5095 and peg.5109 and peg.5111 and peg.5117 and peg.5143 and peg.5213 and peg.5214 and peg.5215 and peg.5216 and peg.5218 and peg.5219 and peg.5220 and peg.5597 and peg.5706 and peg.5708 and peg.5709 and peg.5710 and peg.5729 and peg.5736 and peg.5752 and peg.5805 and peg.5859 and peg.5971 and peg.6000 and peg.6111 and peg.6248 and peg.6249 and peg.791 and peg.793) or (peg.1114 and peg.1115 and peg.12 and peg.125 and peg.1643 and peg.1656 and peg.1664 and peg.1727 and peg.2386 and peg.2462 and peg.2469 and peg.2587 and peg.2601 and peg.3006 and peg.312 and peg.3304 and peg.3306 and peg.3307 and peg.350 and peg.3585 and peg.3586 and peg.3587 and peg.3591 and peg.3592 and peg.3593 and peg.3594 and peg.3840 and peg.3841 and peg.3869 and peg.3870 and peg.3871 and peg.3884 and peg.3901 and peg.3903 and peg.3904 and peg.3905 and peg.4278 and peg.4600 and peg.4694 and peg.4727 and peg.4782 and peg.4875 and peg.5095 and peg.5109 and peg.5111 and peg.5117 and peg.5143 and peg.5213 and peg.5214 and peg.5215 and peg.5216 and peg.5218 and peg.5219 and peg.5220 and peg.5597 and peg.5706 and peg.5707 and peg.5708 and peg.5709 and peg.5710 and peg.5729 and peg.5736 and peg.5752 and peg.5805 and peg.5859 and peg.5971 and peg.6000 and peg.6111 and peg.6248 and peg.6249 and peg.791 and peg.793) or (peg.1114 and peg.1115 and peg.12 and peg.125 and peg.1643 and peg.1656 and peg.1665 and peg.1727 and peg.2386 and peg.2462 and peg.2468 and peg.2469 and peg.2587 and peg.2601 and peg.3006 and peg.312 and peg.3304 and peg.3306 and peg.3307 and peg.3355 and peg.350 and peg.3585 and peg.3586 and peg.3587 and peg.3588 and peg.3591 and peg.3592 and peg.3593 and peg.3594 and peg.3840 and peg.3841 and peg.3869 and peg.3870 and peg.3871 and peg.3884 and peg.3901 and peg.3903 and peg.3904 and peg.3905 and peg.4278 and peg.4600 and peg.4694 and peg.4727 and peg.4782 and peg.4875 and peg.5111 and peg.5117 and peg.5143 and peg.5214 and peg.5215 and peg.5216 and peg.5218 and peg.5219 and peg.5220 and peg.5597 and peg.5706 and peg.5708 and peg.5709 and peg.5710 and peg.5729 and peg.5736 and peg.5752 and peg.5805 and peg.5859 and peg.5971 and peg.6000 and peg.6111 and peg.6248 and peg.6249 and peg.791 and peg.793) or (peg.1114 and peg.1115 and peg.12 and peg.125 and peg.1643 and peg.1656 and peg.1665 and peg.1727 and peg.2386 and peg.2462 and peg.2468 and peg.2469 and peg.2587 and peg.2601 and peg.3006 and peg.312 and peg.3304 and peg.3306 and peg.3307 and peg.3355 and peg.350 and peg.3585 and peg.3586 and peg.3587 and peg.3591 and peg.3592 and peg.3593 and peg.3594 and peg.3840 and peg.3841 and peg.3869 and peg.3870 and peg.3871 and peg.3884 and peg.3901 and peg.3903 and peg.3904 and peg.3905 and peg.4278 and peg.4600 and peg.4694 and peg.4727 and peg.4782 and peg.4875 and peg.5111 and peg.5117 and peg.5143 and peg.5214 and peg.5215 and peg.5216 and peg.5218 and peg.5219 and peg.5220 and peg.5597 and peg.5706 and peg.5707 and peg.5708 and peg.5709 and peg.5710 and peg.5729 and peg.5736 and peg.5752 and peg.5805 and peg.5859 and peg.5971 and peg.6000 and peg.6111 and peg.6248 and peg.6249 and peg.791 and peg.793) or (peg.1114 and peg.1115 and peg.12 and peg.125 and peg.1643 and peg.1656 and peg.1665 and peg.1727 and peg.2386 and peg.2462 and peg.2468 and peg.2469 and peg.2587 and peg.2601 and peg.3006 and peg.312 and peg.3304 and peg.3306 and peg.3307 and peg.350 and peg.3585 and peg.3586 and peg.3587 and peg.3588 and peg.3591 and peg.3592 and peg.3593 and peg.3594 and peg.3840 and peg.3841 and peg.3869 and peg.3870 and peg.3871 and peg.3884 and peg.3901 and peg.3903 and peg.3904 and peg.3905 and peg.4278 and peg.4600 and peg.4694 and peg.4727 and peg.4782 and peg.4875 and peg.5095 and peg.5111 and peg.5117 and peg.5143 and peg.5214 and peg.5215 and peg.5216 and peg.5218 and peg.5219 and peg.5220 and peg.5597 and peg.5706 and peg.5708 and peg.5709 and peg.5710 and peg.5729 and peg.5736 and peg.5752 and peg.5805 and peg.5859 and peg.5971 and peg.6000 and peg.6111 and peg.6248 and peg.6249 and peg.791 and peg.793) or (peg.1114 and peg.1115 and peg.12 and peg.125 and peg.1643 and peg.1656 and peg.1665 and peg.1727 and peg.2386 and peg.2462 and peg.2468 and peg.2469 and peg.2587 and peg.2601 and peg.3006 and peg.312 and peg.3304 and peg.3306 and peg.3307 and peg.350 and peg.3585 and peg.3586 and peg.3587 and peg.3591 and peg.3592 and peg.3593 and peg.3594 and peg.3840 and peg.3841 and peg.3869 and peg.3870 and peg.3871 and peg.3884 and peg.3901 and peg.3903 and peg.3904 and peg.3905 and peg.4278 and peg.4600 and peg.4694 and peg.4727 and peg.4782 and peg.4875 and peg.5095 and peg.5111 and peg.5117 and peg.5143 and peg.5214 and peg.5215 and peg.5216 and peg.5218 and peg.5219 and peg.5220 and peg.5597 and peg.5706 and peg.5707 and peg.5708 and peg.5709 and peg.5710 and peg.5729 and peg.5736 and peg.5752 and peg.5805 and peg.5859 and peg.5971 and peg.6000 and peg.6111 and peg.6248 and peg.6249 and peg.791 and peg.793) or (peg.1114 and peg.1115 and peg.12 and peg.125 and peg.1643 and peg.1656 and peg.1665 and peg.1727 and peg.2386 and peg.2462 and peg.2469 and peg.2587 and peg.2601 and peg.3006 and peg.312 and peg.3304 and peg.3306 and peg.3307 and peg.3355 and peg.350 and peg.3585 and peg.3586 and peg.3587 and peg.3588 and peg.3591 and peg.3592 and peg.3593 and peg.3594 and peg.3840 and peg.3841 and peg.3869 and peg.3870 and peg.3871 and peg.3884 and peg.3901 and peg.3903 and peg.3904 and peg.3905 and peg.4278 and peg.4600 and peg.4694 and peg.4727 and peg.4782 and peg.4875 and peg.5109 and peg.5111 and peg.5117 and peg.5143 and peg.5213 and peg.5214 and peg.5215 and peg.5216 and peg.5218 and peg.5219 and peg.5220 and peg.5597 and peg.5706 and peg.5708 and peg.5709 and peg.5710 and peg.5729 and peg.5736 and peg.5752 and peg.5805 and peg.5859 and peg.5971 and peg.6000 and peg.6111 and peg.6248 and peg.6249 and peg.791 and peg.793) or (peg.1114 and peg.1115 and peg.12 and peg.125 and peg.1643 and peg.1656 and peg.1665 and peg.1727 and peg.2386 and peg.2462 and peg.2469 and peg.2587 and peg.2601 and peg.3006 and peg.312 and peg.3304 and peg.3306 and peg.3307 and peg.3355 and peg.350 and peg.3585 and peg.3586 and peg.3587 and peg.3591 and peg.3592 and peg.3593 and peg.3594 and peg.3840 and peg.3841 and peg.3869 and peg.3870 and peg.3871 and peg.3884 and peg.3901 and peg.3903 and peg.3904 and peg.3905 and peg.4278 and peg.4600 and peg.4694 and peg.4727 and peg.4782 and peg.4875 and peg.5109 and peg.5111 and peg.5117 and peg.5143 and peg.5213 and peg.5214 and peg.5215 and peg.5216 and peg.5218 and peg.5219 and peg.5220 and peg.5597 and peg.5706 and peg.5707 and peg.5708 and peg.5709 and peg.5710 and peg.5729 and peg.5736 and peg.5752 and peg.5805 and peg.5859 and peg.5971 and peg.6000 and peg.6111 and peg.6248 and peg.6249 and peg.791 and peg.793) or (peg.1114 and peg.1115 and peg.12 and peg.125 and peg.1643 and peg.1656 and peg.1665 and peg.1727 and peg.2386 and peg.2462 and peg.2469 and peg.2587 and peg.2601 and peg.3006 and peg.312 and peg.3304 and peg.3306 and peg.3307 and peg.350 and peg.3585 and peg.3586 and peg.3587 and peg.3588 and peg.3591 and peg.3592 and peg.3593 and peg.3594 and peg.3840 and peg.3841 and peg.3869 and peg.3870 and peg.3871 and peg.3884 and peg.3901 and peg.3903 and peg.3904 and peg.3905 and peg.4278 and peg.4600 and peg.4694 and peg.4727 and peg.4782 and peg.4875 and peg.5095 and peg.5109 and peg.5111 and peg.5117 and peg.5143 and peg.5213 and peg.5214 and peg.5215 and peg.5216 and peg.5218 and peg.5219 and peg.5220 and peg.5597 and peg.5706 and peg.5708 and peg.5709 and peg.5710 and peg.5729 and peg.5736 and peg.5752 and peg.5805 and peg.5859 and peg.5971 and peg.6000 and peg.6111 and peg.6248 and peg.6249 and peg.791 and peg.793) or (peg.1114 and peg.1115 and peg.12 and peg.125 and peg.1643 and peg.1656 and peg.1665 and peg.1727 and peg.2386 and peg.2462 and peg.2469 and peg.2587 and peg.2601 and peg.3006 and peg.312 and peg.3304 and peg.3306 and peg.3307 and peg.350 and peg.3585 and peg.3586 and peg.3587 and peg.3591 and peg.3592 and peg.3593 and peg.3594 and peg.3840 and peg.3841 and peg.3869 and peg.3870 and peg.3871 and peg.3884 and peg.3901 and peg.3903 and peg.3904 and peg.3905 and peg.4278 and peg.4600 and peg.4694 and peg.4727 and peg.4782 and peg.4875 and peg.5095 and peg.5109 and peg.5111 and peg.5117 and peg.5143 and peg.5213 and peg.5214 and peg.5215 and peg.5216 and peg.5218 and peg.5219 and peg.5220 and peg.5597 and peg.5706 and peg.5707 and peg.5708 and peg.5709 and peg.5710 and peg.5729 and peg.5736 and peg.5752 and peg.5805 and peg.5859 and peg.5971 and peg.6000 and peg.6111 and peg.6248 and peg.6249 and peg.791 and peg.793)

158. Biomass
   40 H2O + 40 ATP + 3.5966e-06 NAD + 3.21316e-06 NADP + 3.11643e-06 CoA + 1.35281e-05 PPi + 3.04081e-06 FAD + 9.67867e-06 Pyridoxal phosphate + 5.9673e-06 S-Adenosyl-L-methionine + 6.88137e-06 AMP + 4.329e-05 Mn2+ + 5.39898e-06 GDP + 3.663e-05 Zn2+ + 4.57875e-06 GTP + 7.39426e-06 CMP + 2.48016e-05 Sulfate + 4.96032e-06 CTP + 5.62873e-06 TPP + 3.77929e-05 Cu2+ + 5.95238e-05 Ca2+ + 5.37461e-06 Tetrahydrofolate + 5.93754e-06 CDP + 6.80272e-05 Cl- + 6.57722e-06 GMP + 4.03551e-05 Co2+ + 1.50789e-06 Calomide + 5.0551e-06 10-Formyltetrahydrofolate + 6.10501e-05 K+ + 6.33232e-06 Riboflavin + 9.92063e-05 Mg + 1.60875e-05 Spermidine + 5.20996e-06 5-Methyltetrahydrofolate + 6.76407e-05 Bactoprenyl diphosphate + 4.2517e-05 Fe2+ + 4.2517e-05 fe3 + 0.025 DNA + 0.05 mRNA + 0.5 Protein + 6.66933e-06 ACP + 3.39167e-06 2-Demethylmenaquinone 8 + 1.49844e-05 core oligosaccharide lipid A + 3.32535e-06 Menaquinone 8 + 1.11557e-05 phosphatidylethanolamine dioctadecanoyl + 1.0725e-05 Phosphatidylglycerol dioctadecanoyl + 3.27955e-06 Ubiquinone-8 + 3.15338e-05 Peptidoglycan polymer (n subunits) + 1.15902e-05 Diisoheptadecanoylphosphatidylethanolamine + 1.15902e-05 Dianteisoheptadecanoylphosphatidylethanolamine + 1.11259e-05 Diisoheptadecanoylphosphatidylglycerol + 1.11259e-05 Dianteisoheptadecanoylphosphatidylglycerol + 5.69995e-06 Stearoylcardiolipin (B. subtilis) + 5.92698e-06 Isoheptadecanoylcardiolipin (B. subtilis) + 5.92698e-06 Anteisoheptadecanoylcardiolipin (B. subtilis) → 40 ADP + 40 Phosphate + 40 H+ + 1.50789e-06 Dimethylbenzimidazole + 1.50789e-06 Cobinamide + Biomass + 6.66933e-06 apo-ACP + 3.15338e-05 Peptidoglycan polymer (n-1 subunits)  (cytosol)
   Genes: BOF

159. Peptidoglycan subunit synthesis
   Undecaprenyl-diphospho-N-acetylmuramoyl--N-acetylglucosamine-L-ala-D-glu-meso-2-6-diaminopimeloyl-D-ala-D-ala + Peptidoglycan polymer (n-1 subunits) ⇌ Bactoprenyl diphosphate + Peptidoglycan polymer (n subunits)  (cytosol)
   Genes: peg.289 or peg.4677 or peg.5148

160. Gly-Cys aminopeptidase, EC 3.4.11.2
   H2O + Gly-Cys ⇌ Glycine + L-Cysteine  (cytosol)
   Genes: peg.1157 or peg.2603 or peg.3008 or peg.311 or peg.3716 or peg.5153 or peg.941

161. aminopeptidase
   H2O + gly-glu-L ⇌ L-Glutamate + Glycine  (cytosol)
   Genes: peg.1157 or peg.2603 or peg.3008 or peg.311 or peg.3716 or peg.5153 or peg.941

162. GLUt4i
   L-Glutamate [extracellular] + Na+ [extracellular] ⇌ L-Glutamate [cytosol] + Na+ [cytosol]
   Genes: peg.3643 or peg.908 or peg.909

163. 4-Aminobutanoate:2-oxoglutarate aminotransferase, EC 2.6.1.19
   2-Oxoglutarate + GABA ⇌ L-Glutamate + 4-Oxobutanoate  (cytosol)
   Genes: peg.1991 or peg.1992 or peg.4121

164. glutathione hydralase (periplasmic), EC 2.3.2.2
   H2O + GSH ⇌ L-Glutamate + Cys-Gly  (cytosol)
   Genes: peg.2813

165. (5-Glutamyl)-peptide:amino-acid 5-glutamyltransferase, EC 2.3.2.2
   L-Glutamate + L-3-Cyanoalanine ⇌ H2O + gamma-Glutamyl-beta-cyanoalanine  (cytosol)
   Genes: peg.2813

166. aminopeptidase
   H2O + ala-L-glu-L ⇌ L-Glutamate + L-Alanine  (cytosol)
   Genes: peg.1157 or peg.2603 or peg.3008 or peg.311 or peg.3716 or peg.5153 or peg.941

167. L-Glutamate 1-carboxy-lyase, EC 4.1.1.15
   L-Glutamate + H+ → CO2 + GABA  (cytosol)
   Genes: peg.2412 or peg.5362

168. 4-aminobutanal:NAD+ 1-oxidoreductase, EC 1.2.1.3
   H2O + NAD + 4-Aminobutanal ⇌ NADH + 2 H+ + GABA  (cytosol)
   Genes: peg.4344

169. 4-aminobutyrate/glutamate antiport
   L-Glutamate [extracellular] + GABA [cytosol] ⇌ L-Glutamate [cytosol] + GABA [extracellular]
   Genes: peg.5361

170. (5-Glutamyl)-peptide:amino-acid 5-glutamyltransferase, EC 2.3.2.2
   L-Glutamate + H+ + L-3-Cyanoalanine → H2O + CO2 + gamma-Glutamyl-3-aminopropiononitrile  (cytosol)
   Genes: peg.2813

171. 4-Hydroxy-L-glutamate:2-oxoglutarate aminotransferase, EC 2.6.1.23
   2-Oxoglutarate + 4-Hydroxy-L-glutamate ⇌ L-Glutamate + 4-Hydroxy-2-oxoglutarate  (cytosol)
   Genes: peg.3004

172. 10-Formyltetrahydrofolate:L-glutamate ligase (ADP-forming), EC 6.3.2.12
   ATP + L-Glutamate + 10-Formyltetrahydrofolate → ADP + Phosphate + H+ + 10-Formyl-THF-L-glutamate  (cytosol)
   Genes: peg.475

173. 4-aminobutyrate transport in via proton symport
   H+ [extracellular] + GABA [extracellular] ⇌ H+ [cytosol] + GABA [cytosol]
   Genes: peg.1989

174. aminopeptidase
   H2O + H+ + met-L-ala-L ⇌ L-Alanine + L-Methionine  (cytosol)
   Genes: peg.1157 or peg.2603 or peg.3008 or peg.311 or peg.3716 or peg.5153 or peg.941

175. aminopeptidase, EC 3.4.11.2
   H2O + ala-L-Thr-L ⇌ L-Alanine + L-Threonine  (cytosol)
   Genes: peg.1157 or peg.2603 or peg.3008 or peg.311 or peg.3716 or peg.5153 or peg.941

176. aminopeptidase, EC 3.4.11.2
   H2O + Ala-His ⇌ L-Alanine + L-Histidine  (cytosol)
   Genes: peg.1157 or peg.2603 or peg.3008 or peg.311 or peg.3716 or peg.5153 or peg.941

177. aminopeptidase, EC 3.4.11.2
   H2O + Ala-Gln ⇌ L-Alanine + L-Glutamine  (cytosol)
   Genes: peg.1157 or peg.2603 or peg.3008 or peg.311 or peg.3716 or peg.5153 or peg.941

178. UDP-N-acetylmuramate:L-alanine ligase (ADP-forming), EC 6.3.2.8
   ATP + L-Alanine + UDP-MurNAc → ADP + Phosphate + H+ + UDP-N-acetylmuramoyl-L-alanine  (cytosol)
   Genes: peg.2017

179. UDP-N-acetylmuramoyl-L-alanine:D-glutamate ligase(ADP-forming), EC 6.3.2.9
   ATP + D-Glutamate + UDP-N-acetylmuramoyl-L-alanine → ADP + Phosphate + H+ + UDP-N-acetylmuramoyl-L-alanyl-D-glutamate  (cytosol)
   Genes: peg.2020

180. aminopeptidase, EC 3.4.11.2
   H2O + Ala-Leu ⇌ L-Alanine + L-Leucine  (cytosol)
   Genes: peg.1157 or peg.2603 or peg.3008 or peg.311 or peg.3716 or peg.5153 or peg.941

181. aminopeptidase, EC 3.4.13.18
   H2O + L-alanylglycine ⇌ Glycine + L-Alanine  (cytosol)
   Genes: peg.1157 or peg.2603 or peg.3008 or peg.311 or peg.3716 or peg.5153 or peg.941

182. aminopeptidase, EC 3.4.11.2
   H2O + gly-asn-L ⇌ Glycine + L-Asparagine  (cytosol)
   Genes: peg.1157 or peg.2603 or peg.3008 or peg.311 or peg.3716 or peg.5153 or peg.941

183. Gly-Try aminopeptidase, EC 3.4.11.2
   H2O + Gly-Tyr ⇌ Glycine + L-Tyrosine  (cytosol)
   Genes: peg.1157 or peg.2603 or peg.3008 or peg.311 or peg.3716 or peg.5153 or peg.941

184. glycine transport in/out via proton symport, EC 2.A.3.1.-
   Glycine [extracellular] + H+ [extracellular] ⇌ Glycine [cytosol] + H+ [cytosol]
   Genes: peg.1934 or peg.2080 or peg.2081 or peg.2224 or peg.2225

185. Gly-Leu aminopeptidase, EC 3.4.11.2
   H2O + Gly-Leu ⇌ Glycine + L-Leucine  (cytosol)
   Genes: peg.1157 or peg.2603 or peg.3008 or peg.311 or peg.3716 or peg.5153 or peg.941

186. aminopeptidase, EC 3.4.11.2
   H2O + Gly-Met ⇌ Glycine + L-Methionine  (cytosol)
   Genes: peg.1157 or peg.2603 or peg.3008 or peg.311 or peg.3716 or peg.5153 or peg.941

187. membrane alanyl aminopeptidase, EC 3.4.11.2
   H2O + Cys-Gly ⇌ Glycine + L-Cysteine  (cytosol)
   Genes: peg.1157 or peg.2603 or peg.3008 or peg.311 or peg.3716 or peg.5153 or peg.941

188. aminopeptidase, EC 3.4.13.18
   H2O + Gly-Gln ⇌ Glycine + L-Glutamine  (cytosol)
   Genes: peg.1157 or peg.2603 or peg.3008 or peg.311 or peg.3716 or peg.5153 or peg.941

189. Carbon-dioxide:L-glutamine amido-ligase (ADP-forming,, EC 6.3.5.5
   H2O + 2 ATP + L-Glutamine + H2CO3 → 2 ADP + Phosphate + L-Glutamate + H+ + Carbamoylphosphate  (cytosol)
   Genes: peg.1735 and peg.1736

190. Carbamoyl-phosphate:L-aspartate carbamoyltransferase, EC 2.1.3.2
   L-Aspartate + Carbamoylphosphate → Phosphate + 2 H+ + N-Carbamoyl-L-aspartate  (cytosol)
   Genes: peg.1320 or peg.1321

191. (S)-Dihydroorotate amidohydrolase, EC 3.5.2.3
   H2O + S-Dihydroorotate ⇌ H+ + N-Carbamoyl-L-aspartate  (cytosol)
   Genes: peg.1569

192. L-Cysteine L-homocysteine-lyase (deaminating), EC 4.4.1.1
   H2O + L-Cysteine → NH3 + Pyruvate + H2S  (cytosol)
   Genes: peg.3492

193. D-lactate dehydrogenase, EC 1.1.2.4
   D-Lactate + Ubiquinone-8 ⇌ Pyruvate + Ubiquinol-8  (cytosol)
   Genes: peg.2479

194. L-Lactate dehydrogenase (ubiquinone), EC 1.1.2.3
   L-Lactate + Ubiquinone-8 ⇌ Pyruvate + Ubiquinol-8  (cytosol)
   Genes: peg.5567

195. Galactitol transport via PEP:Pyr PTS
   Phosphoenolpyruvate [cytosol] + Dulcose [extracellular] ⇌ Pyruvate [cytosol] + Galactitol 1-phosphate [cytosol]
   Genes: (peg.3157 and peg.3158 and peg.3159) or (peg.3157 and peg.3158 and peg.3160)

196. pyruvate oxidase, EC 1.2.2.2
   H2O + Pyruvate + Ubiquinone-8 → CO2 + Acetate + Ubiquinol-8  (cytosol)
   Genes: peg.328